A KEGG organism pathway
Organism: Yersinia pseudotuberculosis PA3606 (Prokaryotes > Bacteria > Enterobacteria > Yersinia)
Projected from a reference pathway through KEGG orthologs, so not all of it need apply to this organism.

Reaction sequence 1
1. D-Fructose 6-phosphate => D-Glucosamine 6-phosphate. L-Glutamine + D-Fructose 6-phosphate <=> L-Glutamate + D-Glucosamine 6-phosphate (R00768, EC 2.6.1.16). Catalysed by glutamine---fructose-6-phosphate transaminase (isomerizing): glmS (BZ19_3434).
2. D-Glucosamine 6-phosphate <=> alpha-D-Glucosamine 1-phosphate. alpha-D-Glucosamine 1-phosphate <=> D-Glucosamine 6-phosphate (R02060, EC 5.4.2.10). Catalysed by phosphoglucosamine mutase: glmM (BZ19_3951).
3. alpha-D-Glucosamine 1-phosphate => N-Acetyl-alpha-D-glucosamine 1-phosphate. Acetyl-CoA + alpha-D-Glucosamine 1-phosphate <=> CoA + N-Acetyl-alpha-D-glucosamine 1-phosphate (R05332, EC 2.3.1.157). Catalysed by bifunctional UDP-N-acetylglucosamine pyrophosphorylase / glucosamine-1-phosphate N-acetyltransferase: glmU (BZ19_3435).
4. N-Acetyl-alpha-D-glucosamine 1-phosphate => UDP-N-acetyl-alpha-D-glucosamine. UTP + N-Acetyl-alpha-D-glucosamine 1-phosphate <=> Diphosphate + UDP-N-acetyl-alpha-D-glucosamine (R00416, EC 2.7.7.23). Catalysed by bifunctional UDP-N-acetylglucosamine pyrophosphorylase / glucosamine-1-phosphate N-acetyltransferase: glmU.
5. UDP-N-acetyl-alpha-D-glucosamine => UDP-N-acetyl-3-(1-carboxyvinyl)-D-glucosamine. Phosphoenolpyruvate + UDP-N-acetyl-alpha-D-glucosamine <=> UDP-N-acetyl-3-(1-carboxyvinyl)-D-glucosamine + Orthophosphate (R00660, EC 2.5.1.7). Catalysed by UDP-N-acetylglucosamine 1-carboxyvinyltransferase: murA (BZ19_2972).
6. UDP-N-acetyl-3-(1-carboxyvinyl)-D-glucosamine => UDP-N-acetylmuramate. UDP-N-acetylmuramate + NAD+ <=> UDP-N-acetyl-3-(1-carboxyvinyl)-D-glucosamine + NADH + H+ (R03191, EC 1.3.1.98). Catalysed by UDP-N-acetylmuramate dehydrogenase: murB (BZ19_3737). Alternatively: UDP-N-acetylmuramate + NADP+ <=> UDP-N-acetyl-3-(1-carboxyvinyl)-D-glucosamine + NADPH + H+ (R03192, EC 1.3.1.98). Catalysed by UDP-N-acetylmuramate dehydrogenase: murB.

Reaction sequence 2
1. alpha-D-Glucose => alpha-D-Glucose 6-phosphate. ATP + alpha-D-Glucose <=> ADP + alpha-D-Glucose 6-phosphate (R01786, EC 2.7.1.2). Catalysed by glucokinase: glk (BZ19_2065).
2. alpha-D-Glucose 6-phosphate <=> D-Glucose 1-phosphate. D-Glucose 1-phosphate <=> alpha-D-Glucose 6-phosphate (R00959, EC 5.4.2.2). Catalysed by phosphoglucomutase: pgm (BZ19_2294).
3. D-Glucose 1-phosphate <=> UDP-glucose. UTP + D-Glucose 1-phosphate <=> Diphosphate + UDP-glucose (R00289, EC 2.7.7.9). Catalysed by UTP--glucose-1-phosphate uridylyltransferase: galU (BZ19_989), galU (BZ19_990).

Reaction sequence 3
1. D-Fructose 6-phosphate <=> D-Mannose 6-phosphate. D-Mannose 6-phosphate <=> D-Fructose 6-phosphate (R00772, EC 5.3.1.8). Catalysed by mannose-6-phosphate isomerase: manA (BZ19_1542).
2. D-Mannose 6-phosphate <=> D-Mannose 1-phosphate (R01818, EC 5.4.2.8). Catalysed by phosphomannomutase: BZ19_1882, BZ19_370.
3. D-Mannose 1-phosphate <=> GDP-mannose. GTP + D-Mannose 1-phosphate <=> Diphosphate + GDP-mannose (R00885, EC 2.7.7.13). Catalysed by mannose-1-phosphate guanylyltransferase: BZ19_368.

Reaction sequence 4
1. alpha-D-Galactose => alpha-D-Galactose 1-phosphate. ATP + alpha-D-Galactose <=> ADP + alpha-D-Galactose 1-phosphate (R01092, EC 2.7.1.6). Catalysed by galactokinase: galK (BZ19_565).
2. alpha-D-Galactose 1-phosphate <=> UDP-alpha-D-galactose. UDP-glucose + alpha-D-Galactose 1-phosphate <=> D-Glucose 1-phosphate + UDP-alpha-D-galactose (R00955, EC 2.7.7.12). Catalysed by UDPglucose--hexose-1-phosphate uridylyltransferase: galT (BZ19_566).

Further reactions
* 1,6-Anhydro-N-acetyl-beta-muramate => N-Acetylmuramic acid 6-phosphate. ATP + 1,6-Anhydro-N-acetyl-beta-muramate + H2O <=> ADP + N-Acetylmuramic acid 6-phosphate (R12755, EC 2.7.1.170). Catalysed by anhydro-N-acetylmuramic acid kinase: BZ19_1645.
* UDP-glucose => UDP-glucuronate. UDP-glucose + H2O + 2 NAD+ <=> UDP-glucuronate + 2 NADH + 2 H+ (R00286, EC 1.1.1.22). Catalysed by UDPglucose 6-dehydrogenase: BZ19_1458.
* N-Acetyl-D-glucosamine => N-Acetyl-D-glucosamine 6-phosphate. ATP + N-Acetyl-D-glucosamine <=> ADP + N-Acetyl-D-glucosamine 6-phosphate (R01201, EC 2.7.1.59). Catalysed by N-acetylglucosamine kinase: BZ19_1808.
* UDP-glucose <=> UDP-alpha-D-galactose (R00291, EC 5.1.3.2). Catalysed by UDP-glucose 4-epimerase: galE (BZ19_567).
* D-Glucosamine 6-phosphate => D-Fructose 6-phosphate. D-Glucosamine 6-phosphate + H2O <=> D-Fructose 6-phosphate + Ammonia (R00765, EC 3.5.99.6). Catalysed by glucosamine-6-phosphate deaminase: nagB (BZ19_508).
* UDP-N-acetyl-alpha-D-glucosamine <=> UDP-N-acetyl-D-mannosamine (R00420, EC 5.1.3.14). Catalysed by UDP-N-acetylglucosamine 2-epimerase (non-hydrolysing): BZ19_3628.
* Chitin => N-Acetyl-D-glucosamine. Chitin + H2O <=> N-Acetyl-D-glucosamine + Chitin (R01206, EC 3.2.1.14). Catalysed by chitinase: BZ19_2771.
* N-Acetyl-D-mannosamine => N-Acetyl-D-mannosamine 6-phosphate. ATP + N-Acetyl-D-mannosamine <=> ADP + N-Acetyl-D-mannosamine 6-phosphate (R02705, EC 2.7.1.60). Catalysed by N-acylmannosamine kinase: nanK (BZ19_2110).
* N-Acetyl-D-mannosamine 6-phosphate <=> N-Acetyl-D-glucosamine 6-phosphate. N-Acetyl-D-glucosamine 6-phosphate <=> N-Acetyl-D-mannosamine 6-phosphate (R02087, EC 5.1.3.9). Catalysed by N-acylglucosamine-6-phosphate 2-epimerase: BZ19_2111.
* N-Acetyl-D-glucosamine 6-phosphate => D-Glucosamine 6-phosphate. N-Acetyl-D-glucosamine 6-phosphate + H2O <=> D-Glucosamine 6-phosphate + Acetate (R02059, EC 3.5.1.25). Catalysed by N-acetylglucosamine-6-phosphate deacetylase: nagA (BZ19_507).
* N-Acetyl-D-glucosamine => N-Acetyl-D-glucosamine 6-phosphate. Protein N(pi)-phospho-L-histidine + N-Acetyl-D-glucosamine <=> Protein histidine + N-Acetyl-D-glucosamine 6-phosphate (R05199, EC 2.7.1.193). Catalysed by sugar PTS system EIIA component: crr (BZ19_2089); N-acetylglucosamine PTS system EIICBA or EIICB component: nagE (BZ19_509).
* Chitin => Chitobiose. Chitin + H2O <=> Chitobiose + Chitin (R02334, EC 3.2.1.14). Catalysed by chitinase: BZ19_2771.
* Chitobiose => N-Acetyl-D-glucosamine. Chitobiose + H2O <=> 2 N-Acetyl-D-glucosamine (R00022, EC 3.2.1.52). Catalysed by beta-N-acetylhexosaminidase: nagZ (BZ19_1818); hexosaminidase: chb (BZ19_512).
* N-Acetylmuramic acid 6-phosphate <=> N-Acetyl-D-glucosamine 6-phosphate. (R)-Lactate + N-Acetyl-D-glucosamine 6-phosphate <=> N-Acetylmuramic acid 6-phosphate + H2O (R08555, EC 4.2.1.126). Catalysed by N-acetylmuramic acid 6-phosphate etherase: murQ (BZ19_2251).
* N-Acetylmuramate => N-Acetylmuramic acid 6-phosphate. N-Acetylmuramate + Protein N(pi)-phospho-L-histidine <=> N-Acetylmuramic acid 6-phosphate + Protein histidine (R08559, EC 2.7.1.192). Catalysed by sugar PTS system EIIA component: crr.
* alpha-D-Glucose 6-phosphate <=> beta-D-Fructose 6-phosphate (R02740, EC 5.3.1.9). Catalysed by glucose-6-phosphate isomerase: pgi (BZ19_3119).
* alpha-D-Glucose 6-phosphate <=> D-Fructose 6-phosphate (R13199, EC 5.3.1.9). Catalysed by glucose-6-phosphate isomerase: pgi.
* D-Glucose 1-phosphate <=> ADP-glucose. ATP + D-Glucose 1-phosphate <=> Diphosphate + ADP-glucose (R00948, EC 2.7.7.27). Catalysed by glucose-1-phosphate adenylyltransferase: glgC (BZ19_3269).
* D-Glucose 1-phosphate <=> CDP-glucose. CTP + D-Glucose 1-phosphate <=> Diphosphate + CDP-glucose (R00956, EC 2.7.7.33). Catalysed by glucose-1-phosphate cytidylyltransferase: rfbF (BZ19_356).
* D-Mannose => D-Mannose 6-phosphate. Protein N(pi)-phospho-L-histidine + D-Mannose <=> Protein histidine + D-Mannose 6-phosphate (R02630, EC 2.7.1.191). Catalysed by mannose PTS system EIIAB component: manX (BZ19_1061); mannose PTS system EIIC component: BZ19_1060; mannose PTS system EIID component: BZ19_1059.
* GDP-L-fucose <=> GDP-4-dehydro-6-deoxy-D-mannose. GDP-L-fucose + NADP+ <=> GDP-4-dehydro-6-deoxy-D-mannose + NADPH + H+ (R05692, EC 1.1.1.271). Catalysed by GDP-L-fucose synthase: fcl (BZ19_367).
* D-Fructose => D-Fructose 6-phosphate. ATP + D-Fructose <=> ADP + D-Fructose 6-phosphate (R00760, EC 2.7.1.4). Catalysed by fructokinase: BZ19_271.
* D-Glucose => alpha-D-Glucose 6-phosphate. Protein N(pi)-phospho-L-histidine + D-Glucose <=> Protein histidine + alpha-D-Glucose 6-phosphate (R02738, EC 2.7.1.199). Catalysed by sugar PTS system EIIA component: crr; glucose PTS system EIICB or EIICBA component: ptsG (BZ19_1824).

Other genes on the map
* BZ19_2112: dihydrodipicolinate synthetase family protein [K01639; EC 4.1.3.3]
* BZ19_3629: nucleotide sugar dehydrogenase family protein [K02472; EC 1.1.1.336]
* BZ19_1693: 3-beta hydroxysteroid dehydrogenase/isomerase family protein [K10011; EC 2.1.2.13, 1.1.1.305]
* BZ19_1695: beta-eliminating lyase family protein [K07806; EC 2.6.1.87]
* arnC (BZ19_1694): undecaprenyl-phosphate 4-deoxy-4-formamido-L-arabinose transferase [K10012; EC 2.4.2.53]
* BZ19_1692: polysaccharide deacetylase family protein [K13014; EC 3.5.1.-]
* gmd (BZ19_366): GDP-mannose 4,6-dehydratase [K01711; EC 4.2.1.47]
* rfbG (BZ19_357): CDP-glucose 4,6-dehydratase [K01709; EC 4.2.1.45]
* ddhC (BZ19_358): CDP-4-keto-6-deoxy-D-glucose-3-dehydrase [K12452; EC 1.17.1.1]
* ascD (BZ19_355): CDP-6-deoxy-L-threo-D-glycero-4-hexulose-3-dehydrase reductase [K00523; EC 1.17.1.1]
* BZ19_359: NAD dependent epimerase/dehydratase family protein [K12453; EC 1.1.1.342]

Compounds on the reference map, across all species
UDP-glucose; D-Glucose; UDP-N-acetyl-alpha-D-glucosamine; UDP-alpha-D-galactose; D-Fructose 6-phosphate; D-Fructose; GDP-mannose; D-Glucose 1-phosphate; CMP-N-acetylneuraminate; N-Acetyl-D-glucosamine; D-Mannose; UDP-glucuronate; D-Xylose; UDP-D-xylose; D-Glucuronate; UDP-N-acetyl-D-galactosamine; D-Arabinose; L-Arabinose; alpha-D-Glucose; N-Acetylneuraminate; D-Mannose 6-phosphate; GDP-L-fucose; D-Glucosamine; D-Galacturonate; D-Glucosamine 6-phosphate; N-Acetyl-D-glucosamine 6-phosphate; GDP-glucose; alpha-D-Galactose 1-phosphate; Chitin; ADP-glucose; CDP-glucose; UDP-D-galacturonate; D-Mannose 1-phosphate; N-Acetyl-D-mannosamine; alpha-D-Glucose 6-phosphate; Pectin; Chitosan; UDP-L-arabinose; GDP-D-mannuronate; alpha-D-Galactose; Ferricytochrome b5; Ferrocytochrome b5; L-Fucose; UDP-N-acetylmuramate; N-Acetyl-D-galactosamine; UDP-N-acetyl-D-mannosamine; CDP-4-dehydro-6-deoxy-D-glucose; GDP-4-dehydro-6-deoxy-D-mannose; UDP-apiose; Chitobiose; CDP-abequose; UDP-L-rhamnose; GDP-L-galactose; 1,4-beta-D-Xylan; Arabinan; N-Acetylmuramate; GDP-6-deoxy-D-talose; L-Fucose 1-phosphate; GDP-6-deoxy-D-mannose; N-Glycoloyl-neuraminate; CDP-3,6-dideoxy-D-glucose; CDP-3,6-dideoxy-D-mannose; CMP-N-glycoloylneuraminate; UDP-alpha-D-galactofuranose; beta-L-Arabinose 1-phosphate; 1-Phospho-alpha-D-galacturonate; UDP-4-dehydro-6-deoxy-D-glucose; N-Acetyl-D-mannosamine 6-phosphate; CDP-4-dehydro-3,6-dideoxy-D-glucose; N-Acetyl-alpha-D-glucosamine 1-phosphate; UDP-N-acetyl-2-amino-2-deoxy-D-glucuronate; UDP-2-acetamido-4-dehydro-2,6-dideoxyglucose; UDP-2-acetamido-4-amino-2,4,6-trideoxy-alpha-D-glucose; UDP-N-acetyl-3-(1-carboxyvinyl)-D-glucosamine; D-Glucuronate 1-phosphate; D-Glucosaminide; alpha-D-Glucosamine 1-phosphate; UDP-N-acetyl-D-mannosaminouronate; N-Acetylneuraminate 9-phosphate; D-Galactosamine 6-phosphate; UDP-6-sulfoquinovose; UDP-N-acetyl-D-galactosaminuronic acid; GDP-L-gulose; UDP-L-Ara4N; UDP-L-Ara4FN; UDP-L-Ara4O; Undecaprenyl phosphate alpha-L-Ara4FN; Undecaprenyl phosphate alpha-L-Ara4N; alpha-D-Arabinopyranose 1-phosphate; N-Acetylmuramic acid 6-phosphate; GDP-D-arabinopyranose; CDP-4-dehydro-3,6-dideoxy-D-glucose epimer; CDP-ascarylose; UDP-4-keto-rhamnose; N-Acetyl-alpha-D-galactosamine 1-phosphate; UDP-L-arabinofuranose; UDP-2,3-diacetamido-2,3-dideoxy-alpha-D-glucuronate; UDP-2,3-diacetamido-2,3-dideoxy-alpha-D-mannuronate; 1,6-Anhydro-N-acetyl-beta-muramate; UDP-2-acetamido-2,6-dideoxy-beta-L-arabino-hexos-4-ulose; UDP-4-amino-4,6-dideoxy-N-acetyl-beta-L-altrosamine; UDP-2,4-bis(acetamido)-2,4,6-trideoxy-beta-L-altropyranose; 2,4-Bis(acetamido)-2,4,6-trideoxy-beta-L-altropyranose; Pseudaminic acid; CMP-pseudaminic acid; UDP-N,N'-diacetylbacillosamine; UDP-2-acetamido-3-amino-2,3-dideoxy-alpha-D-glucuronate; UDP-2-acetamido-2-deoxy-alpha-D-ribo-hex-3-uluronate; N,N'-Diacetyllegionaminate; CMP-N,N'-diacetyllegionaminate; 2,4-Diacetamido-2,4,6-trideoxy-D-mannopyranose; GDP-4-amino-4,6-dideoxy-alpha-D-mannose; GDP-4-acetamido-4,6-dideoxy-alpha-D-mannose; 3-Deoxy-D-glycero-D-galacto-non-2-ulopyranosonate; N-Acetylmuramic acid alpha-1-phosphate; 3-Deoxy-D-glycero-D-galacto-non-2-ulopyranosonate 9-phosphate; CMP-3-deoxy-D-glycero-D-galacto-non-2-ulopyranosonate; alpha-D-Galactosamine 1-phosphate; UDP-N-acetyl-alpha-D-xylosamine

Name of this pathway: Amino sugar and nucleotide sugar metabolism - Yersinia pseudotuberculosis PA3606
KEGG pathway ypf00520
Class: Metabolism > Carbohydrate metabolism

Modules complete in this genome
* UDP-Glc biosynthesis, Glc => UDP-Glc (M00549)
* UDP-Gal biosynthesis, Gal => UDP-Gal (M00554)
* UDP-GlcNAc biosynthesis, prokaryotes, Fru-6P => UDP-GlcNAc (M00909)
* UDP-MurNAc biosynthesis, Fru-6P => UDP-MurNAc (M00995)
* GDP-Man biosynthesis, Fru-6P => GDP-Man (M01000)

Related pathways
* Glycolysis / Gluconeogenesis; Pentose and glucuronate interconversions; Fructose and mannose metabolism; Galactose metabolism; Ascorbate and aldarate metabolism; Starch and sucrose metabolism; Polyketide sugar unit biosynthesis; Acarbose and validamycin biosynthesis; Lipopolysaccharide biosynthesis; Peptidoglycan biosynthesis
